Aminobenzoate degradation in Escherichia coli O104 H4 str 11 4632 C4
Subsystem of AGORA2 Escherichia coli O104 H4 str 11 4632 C4, a genome-scale metabolic model of Escherichia coli O104 H4 str 11 4632 C4, version 2.01. It holds 4 reactions and 5 genes.

- 4-hydroxybenzoate + H+ <=> CO2 + Phenol in the cytosol. 4 hydroxybenzoate carboxy lyase phenol forming, encoded by EUNG_RS02970.
- 4-nitrophenyl phosphate(2-) + H2O => H+ + phosphate + 4-Hydroxynitrobenzene, p-Nitrophenol in the cytosol. 4-Nitrophenyl phosphate phosphohydrolase (EC 3.1.3.1, 3.1.3.2, 3.1.3.41), encoded by EUNG_RS24235 or WP_001351506.1.
- anthranilate + ATP <=> N-Adenylylanthranilate + Diphosphate in the cytosol. ATP:anthranilate N-adenylyltransferase, encoded by EUNG_RS00980.
- Benzamide + H2O => benzoate + Ammonium in the cytosol. Acylamide aminohydrolase (EC 3.5.1.4), encoded by EUNG_RS24975.